Pathway: Metabolic pathways - Shewanella violacea (part 6 of 8)
KEGG pathway svo01100
Organism: Shewanella violacea (Prokaryotes > Bacteria > other Gammaproteobacteria > Shewanella)
Derived from the reference map by orthology, which does not show that the pathway is active here.

[Further reactions]
sn-Glycerol 3-phosphate <=> 1-Acyl-sn-glycerol 3-phosphate. sn-Glycerol 3-phosphate + Acyl-CoA <=> 1-Acyl-sn-glycerol 3-phosphate + CoA (R00851, EC 2.3.1.15). Catalysed by glycerol-3-phosphate O-acyltransferase: plsB (SVI_0194).
1-Acyl-sn-glycerol 3-phosphate <=> Phosphatidate. Phosphatidate + CoA <=> 1-Acyl-sn-glycerol 3-phosphate + Acyl-CoA (R02241, EC 2.3.1.51). Catalysed by 1-acyl-sn-glycerol-3-phosphate acyltransferase: plsC (SVI_0345).
(S)-1-Pyrroline-5-carboxylate <=> L-Proline. L-Proline + NAD+ <=> (S)-1-Pyrroline-5-carboxylate + NADH + H+ (R01248, EC 1.5.1.2). Catalysed by pyrroline-5-carboxylate reductase: proC.
3-(Methylthio)propanoyl-CoA <=> 3-(Methylthio)acryloyl-CoA. 3-(Methylthio)propanoyl-CoA + Acceptor <=> 3-(Methylthio)acryloyl-CoA + Reduced acceptor (R11130, EC 1.3.99.41). Catalysed by 3-(methylsulfanyl)propanoyl-CoA dehydrogenase: SVI_2081, SVI_2639.
Prephenate <=> 3-(4-Hydroxyphenyl)pyruvate. Prephenate + NAD+ <=> 3-(4-Hydroxyphenyl)pyruvate + CO2 + NADH + H+ (R01728, EC 1.3.1.12). Catalysed by chorismate mutase / prephenate dehydrogenase: tyrA.
Succinate semialdehyde <=> Succinate. Succinate semialdehyde + NAD+ + H2O <=> Succinate + NADH + H+ (R00713, EC 1.2.1.16). Catalysed by succinate-semialdehyde dehydrogenase / glutarate-semialdehyde dehydrogenase: gabD.
Succinate semialdehyde <=> Succinate. Succinate semialdehyde + NADP+ + H2O <=> Succinate + NADPH + H+ (R00714, EC 1.2.1.16, 1.2.1.79). Catalysed by succinate-semialdehyde dehydrogenase / glutarate-semialdehyde dehydrogenase: gabD.
Prephenate <=> L-Arogenate. Oxaloacetate + L-Arogenate <=> L-Aspartate + Prephenate (R01731, EC 2.6.1.57). Catalysed by aromatic-amino-acid transaminase: aspC-2.
alpha-D-Glucose 6-phosphate <=> D-Glucose 1-phosphate. D-Glucose 1-phosphate <=> alpha-D-Glucose 6-phosphate (R00959, EC 5.4.2.2). Catalysed by phosphoglucomutase: pgm.
L-Ornithine <=> D-Ornithine (R00672, EC 5.1.1.10). Catalysed by amino-acid racemase: SVI_2656.
L-Arogenate <=> L-Phenylalanine. L-Arogenate <=> L-Phenylalanine + H2O + CO2 (R00691, EC 4.2.1.51). Catalysed by chorismate mutase / prephenate dehydratase: pheA.
Hexadecanoic acid <=> Palmitoyl-CoA. ATP + Hexadecanoic acid + CoA <=> AMP + Palmitoyl-CoA + Diphosphate (R01280, EC 6.2.1.3). Catalysed by long-chain-fatty-acid---CoA ligase: fadD-1 (SVI_2471), fadD-2 (SVI_2817), fadD-3 (SVI_3549), SVI_4085, SVI_4289.
Ubiquinone + NADH + H+ => Ubiquinol + NAD+. Ubiquinone + NADH + H+ + 4 H+ <=> Ubiquinol + NAD+ + 4 H+ (R11945, EC 7.1.1.2). Catalysed by NADH-quinone oxidoreductase subunit A: nuoA (SVI_1644); NADH-quinone oxidoreductase subunit B: nuoB (SVI_1643); NADH-quinone oxidoreductase subunit E: nuoE (SVI_1641); NADH-quinone oxidoreductase subunit F: nuoF (SVI_1640); NADH-quinone oxidoreductase subunit G: nuoG (SVI_1639); NADH-quinone oxidoreductase subunit H: nuoH (SVI_1638); NADH-quinone oxidoreductase subunit I: nuoI (SVI_1637); NADH-quinone oxidoreductase subunit J: nuoJ (SVI_1636); NADH-quinone oxidoreductase subunit K: nuoK (SVI_1635); NADH-quinone oxidoreductase subunit L: nuoL (SVI_1634); NADH-quinone oxidoreductase subunit M: nuoM (SVI_1633); NADH-quinone oxidoreductase subunit N: nuoN (SVI_1632); NADH-quinone oxidoreductase subunit C/D: nuoCD (SVI_1642).
D-Ribose 5-phosphate <=> 5-Phospho-alpha-D-ribose 1-diphosphate. ATP + D-Ribose 5-phosphate <=> AMP + 5-Phospho-alpha-D-ribose 1-diphosphate (R01049, EC 2.7.6.1). Catalysed by ribose-phosphate pyrophosphokinase: prsA (SVI_3386).
2-Oxoadipate <=> Glutaryl-CoA. 2-Oxoadipate + CoA + NAD+ <=> Glutaryl-CoA + CO2 + NADH + H+ (R01933, EC 1.2.1.-). Catalysed by dihydrolipoyl dehydrogenase: lpdA; 2-oxoglutarate dehydrogenase E2 component (dihydrolipoamide succinyltransferase): sucB.
6-Deoxy-6-sulfo-D-fructose <=> 6-Deoxy-6-sulfo-D-fructose 1-phosphate. ATP + 6-Deoxy-6-sulfo-D-fructose <=> ADP + 6-Deoxy-6-sulfo-D-fructose 1-phosphate (R10970, EC 2.7.1.184). Catalysed by sulfofructose kinase: SVI_4252.
Malonyl-[acyl-carrier protein] + Hexadecanoyl-[acp] <=> 3-Oxostearoyl-[acp]. Hexadecanoyl-[acp] + Malonyl-[acyl-carrier protein] <=> 3-Oxostearoyl-[acp] + Acyl-carrier protein + CO2 (R07762, EC 2.3.1.179, 2.3.1.41). Catalysed by 3-oxoacyl-[acyl-carrier-protein] synthase I: fabB, SVI_4104; 3-oxoacyl-[acyl-carrier-protein] synthase II: fabF-1, fabF-2.
3-Oxostearoyl-[acp] <=> (3R)-3-Hydroxyoctadecanoyl-[acyl-carrier protein]. 3-Oxostearoyl-[acp] + NADPH + H+ <=> (3R)-3-Hydroxyoctadecanoyl-[acyl-carrier protein] + NADP+ (R07763, EC 1.1.1.100). Catalysed by 3-oxoacyl-[acyl-carrier protein] reductase: fabG-1, SVI_3097, fabG-2.
(3R)-3-Hydroxyoctadecanoyl-[acyl-carrier protein] <=> (2E)-Octadecenoyl-[acp]. (3R)-3-Hydroxyoctadecanoyl-[acyl-carrier protein] <=> (2E)-Octadecenoyl-[acp] + H2O (R07764, EC 2.3.1.-, 4.2.1.-). Catalysed by 3-hydroxyacyl-[acyl-carrier-protein] dehydratase: fabZ.
Retinol <=> Retinal. Retinol + NAD+ <=> Retinal + NADH + H+ (R02124, EC 1.1.1.1). Catalysed by S-(hydroxymethyl)glutathione dehydrogenase / alcohol dehydrogenase: adhC (SVI_3328).
CoA <=> Acyl-carrier protein. CoA + Apo-[acyl-carrier protein] <=> Adenosine 3',5'-bisphosphate + Acyl-carrier protein (R01625, EC 2.7.8.7, 2.7.8.-). Catalysed by holo-[acyl-carrier protein] synthase: acpS (SVI_0942); 4'-phosphopantetheinyl transferase: SVI_1206.
Acyl-carrier protein <=> Pantetheine 4'-phosphate. Acyl-carrier protein + H2O <=> Pantetheine 4'-phosphate + Apo-[acyl-carrier protein] (R01623, EC 3.1.4.14). Catalysed by acyl carrier protein phosphodiesterase: SVI_1571.
Pantetheine 4'-phosphate <=> Dephospho-CoA. Dephospho-CoA + H2O <=> Pantetheine 4'-phosphate + AMP (R03036, EC 3.6.1.9). Catalysed by nucleoside triphosphate diphosphatase: SVI_3177.
Acetoacetyl-CoA <=> Acetoacetate. Succinyl-CoA + Acetoacetate <=> Succinate + Acetoacetyl-CoA (R00410, EC 2.8.3.5). Catalysed by 3-oxoacid CoA-transferase subunit A: scoA (SVI_1275); 3-oxoacid CoA-transferase subunit B: scoB (SVI_1274).
(S)-3-Hydroxybutanoyl-CoA <=> (R)-3-Hydroxybutanoyl-CoA (R03276, EC 5.1.2.3). Catalysed by 3-hydroxyacyl-CoA dehydrogenase / enoyl-CoA hydratase / 3-hydroxybutyryl-CoA epimerase: fadB-2; 3-hydroxyacyl-CoA dehydrogenase / enoyl-CoA hydratase / 3-hydroxybutyryl-CoA epimerase / enoyl-CoA isomerase: fadB-1, fadB-3.
Crotonoyl-CoA <=> Butanoyl-CoA. Butanoyl-CoA + NAD+ <=> Crotonoyl-CoA + NADH + H+ (R01171, EC 1.3.1.44). Catalysed by enoyl-[acyl-carrier protein] reductase / trans-2-enoyl-CoA reductase (NAD+): SVI_2991.
Propanoyl-CoA <=> Propanoyl phosphate. Propanoyl-CoA + Orthophosphate <=> Propanoyl phosphate + CoA (R00921, EC 2.3.1.8). Catalysed by phosphate acetyltransferase: pta.
Propanoyl-CoA <=> 2-Methylacetoacetyl-CoA. Propanoyl-CoA + Acetyl-CoA <=> CoA + 2-Methylacetoacetyl-CoA (R00927, EC 2.3.1.16). Catalysed by acetyl-CoA acyltransferase: fadA-1, fadA-2, fadA-3.
Propanoyl-CoA <=> Enzyme N6-(S-propyldihydrolipoyl)lysine. Propanoyl-CoA + Enzyme N6-(dihydrolipoyl)lysine <=> CoA + Enzyme N6-(S-propyldihydrolipoyl)lysine (R10998, EC 2.3.1.168). Catalysed by 2-oxoisovalerate dehydrogenase E2 component (dihydrolipoyl transacylase): SVI_2044.
2,5-Dichloro-4-oxohex-2-enedioate <=> 2,5-Dichloro-carboxymethylenebut-2-en-4-olide. 2,5-Dichloro-carboxymethylenebut-2-en-4-olide + H2O <=> 2,5-Dichloro-4-oxohex-2-enedioate (R06835, EC 3.1.1.45). Catalysed by carboxymethylenebutenolidase: SVI_3584.
Fumarate <=> L-Aspartate. L-Aspartate <=> Fumarate + Ammonia (R00490, EC 4.3.1.1). Catalysed by aspartate ammonia-lyase: aspA (SVI_2213).
L-Glutamate <=> L-Glutamine. L-Glutamine + H2O <=> L-Glutamate + Ammonia (R00256, EC 3.5.1.2, 6.3.5.5). Catalysed by glutaminase: glsA (SVI_1033); carbamoyl-phosphate synthase large subunit: carB; carbamoyl-phosphate synthase small subunit: carA.
L-Glutamate <=> D-Glutamate (R00260, EC 5.1.1.3). Catalysed by glutamate racemase: murI (SVI_4181).
2-Oxoglutarate <=> L-Glutamate. 2 L-Glutamate + NADP+ <=> L-Glutamine + 2-Oxoglutarate + NADPH + H+ (R00114, EC 1.4.1.13). Catalysed by glutamate synthase (NADPH) large chain: gltB; glutamate synthase (NADPH) small chain: gltD.
L-Glutamate <=> (S)-1-Pyrroline-5-carboxylate. (S)-1-Pyrroline-5-carboxylate + NAD+ + 2 H2O <=> L-Glutamate + NADH + H+ (R00707, EC 1.2.1.88). Catalysed by RHH-type transcriptional regulator, proline utilization regulon repressor / proline dehydrogenase / delta 1-pyrroline-5-carboxylate dehydrogenase: SVI_0529.
2-Oxoglutarate <=> L-Glutamate. L-Glutamate + NAD+ + H2O <=> 2-Oxoglutarate + Ammonia + NADH + H+ (R00243, EC 1.4.1.2). Catalysed by glutamate dehydrogenase: gdh (SVI_1857).
(4R)-4-Hydroxy-2-oxoglutarate <=> L-erythro-4-Hydroxyglutamate. L-erythro-4-Hydroxyglutamate + 2-Oxoglutarate <=> (4R)-4-Hydroxy-2-oxoglutarate + L-Glutamate (R05052, EC 2.6.1.1). Catalysed by aspartate aminotransferase: aspC-1.
L-erythro-4-Hydroxyglutamate <=> L-1-Pyrroline-3-hydroxy-5-carboxylate. L-1-Pyrroline-3-hydroxy-5-carboxylate + NAD+ + 2 H2O <=> L-erythro-4-Hydroxyglutamate + NADH + H+ (R04444, EC 1.2.1.88). Catalysed by RHH-type transcriptional regulator, proline utilization regulon repressor / proline dehydrogenase / delta 1-pyrroline-5-carboxylate dehydrogenase: SVI_0529.
L-erythro-4-Hydroxyglutamate <=> L-1-Pyrroline-3-hydroxy-5-carboxylate. L-1-Pyrroline-3-hydroxy-5-carboxylate + NADP+ + 2 H2O <=> L-erythro-4-Hydroxyglutamate + NADPH + H+ (R04445, EC 1.2.1.88). Catalysed by RHH-type transcriptional regulator, proline utilization regulon repressor / proline dehydrogenase / delta 1-pyrroline-5-carboxylate dehydrogenase: SVI_0529.
L-erythro-4-Hydroxyglutamate <=> L-4-Hydroxyglutamate semialdehyde. L-erythro-4-Hydroxyglutamate + NADH + H+ <=> L-4-Hydroxyglutamate semialdehyde + NAD+ + H2O (R05051, EC 1.2.1.88). Catalysed by RHH-type transcriptional regulator, proline utilization regulon repressor / proline dehydrogenase / delta 1-pyrroline-5-carboxylate dehydrogenase: SVI_0529.
L-Serine + Glyoxylate <=> Glycine + Hydroxypyruvate. L-Serine + Pyruvate <=> Hydroxypyruvate + L-Alanine (R00585, EC 2.6.1.51). Catalysed by alanine-glyoxylate transaminase / serine-glyoxylate transaminase / serine-pyruvate transaminase: SVI_3863.
Glycine <=> L-2-Amino-3-oxobutanoic acid. Acetyl-CoA + Glycine <=> CoA + L-2-Amino-3-oxobutanoic acid (R00371, EC 2.3.1.29). Catalysed by glycine C-acetyltransferase: kbl (SVI_0093).
Glycine <=> L-Threonine. L-Threonine <=> Glycine + Acetaldehyde (R00751, EC 4.1.2.48). Catalysed by threonine aldolase: ltaA (SVI_1057).
L-Threonine <=> L-2-Amino-3-oxobutanoic acid. L-Threonine + NAD+ <=> L-2-Amino-3-oxobutanoic acid + NADH + H+ (R01465, EC 1.1.1.103). Catalysed by threonine 3-dehydrogenase: tdh (SVI_0092).
Ammonia <=> Hydroxylamine. Ammonia + NAD+ + H2O <=> Hydroxylamine + NADH + H+ (R00143, EC 1.7.99.1). Catalysed by hydroxylamine reductase: hcp (SVI_0962).
alpha-Aminopropiononitrile <=> Alanine. alpha-Aminopropiononitrile + 2 H2O <=> Alanine + Ammonia (R03542, EC 3.5.5.1). Catalysed by nitrilase: SVI_3911.
gamma-Amino-gamma-cyanobutanoate <=> Glutamate. gamma-Amino-gamma-cyanobutanoate + 2 H2O <=> Glutamate + Ammonia (R01887, EC 3.5.5.1). Catalysed by nitrilase: SVI_3911.
Acetate <=> Acetyl adenylate. ATP + Acetate <=> Diphosphate + Acetyl adenylate (R00316, EC 6.2.1.1). Catalysed by acetyl-CoA synthetase: acsA.
Acetyl adenylate <=> Acetyl-CoA. Acetyl adenylate + CoA <=> AMP + Acetyl-CoA (R00236, EC 6.2.1.1). Catalysed by acetyl-CoA synthetase: acsA.
Acetyl phosphate <=> Acetate. Acetyl phosphate + H2O <=> Acetate + Orthophosphate (R00317, EC 3.6.1.7). Catalysed by acylphosphatase: SVI_2763.
Pyruvate <=> Acetyl-CoA. Pyruvate + CoA + NAD+ <=> Acetyl-CoA + CO2 + NADH + H+ (R00209, EC 1.2.1.104). Catalysed by pyruvate dehydrogenase E1 component: aceE (SVI_0264); dihydrolipoyl dehydrogenase: lpdA; pyruvate dehydrogenase E2 component (dihydrolipoyllysine-residue acetyltransferase): aceF (SVI_0265).
Pyruvate <=> Acetyl-CoA. Acetyl-CoA + Formate <=> CoA + Pyruvate (R00212, EC 2.3.1.54). Catalysed by formate C-acetyltransferase: pflB (SVI_1625).
Pyruvate <=> (R)-Lactate. (R)-Lactate + NAD+ <=> Pyruvate + NADH + H+ (R00704, EC 1.1.1.28). Catalysed by D-lactate dehydrogenase: ldhA (SVI_3585).
Pyruvate <=> L-Cysteine. L-Cysteine + H2O <=> Hydrogen sulfide + Pyruvate + Ammonia (R00782, EC 4.4.1.13, 4.4.1.28). Catalysed by cysteine-S-conjugate beta-lyase: metC; L-cysteine desulfidase: SVI_2329.
L-Cystine <=> Thiocysteine. L-Cystine + H2O <=> Pyruvate + Ammonia + Thiocysteine (R02408, EC 4.4.1.13). Catalysed by cysteine-S-conjugate beta-lyase: metC.
L-Cysteate <=> 3-Sulfopyruvate. L-Cysteate + 2-Oxoglutarate <=> 3-Sulfopyruvate + L-Glutamate (R02433, EC 2.6.1.1). Catalysed by aspartate aminotransferase: aspC-1.
D-Alanine <=> D-Alanyl-D-alanine. ATP + 2 D-Alanine <=> ADP + Orthophosphate + D-Alanyl-D-alanine (R01150, EC 6.3.2.4). Catalysed by D-alanine-D-alanine ligase: ddlA (SVI_2416).
Pyruvate <=> Mercaptopyruvate. Mercaptopyruvate + Thioredoxin <=> Hydrogen sulfide + Pyruvate + Thioredoxin disulfide (R03105, EC 2.8.1.2). Catalysed by thiosulfate/3-mercaptopyruvate sulfurtransferase: SVI_2580.
L-Cysteine <=> D-Cysteine (R00903, EC 5.1.1.10). Catalysed by amino-acid racemase: SVI_2656.
3-Sulfinylpyruvate <=> 3-Sulfino-L-alanine. 3-Sulfino-L-alanine + 2-Oxoglutarate <=> 3-Sulfinylpyruvate + L-Glutamate (R02619, EC 2.6.1.1). Catalysed by aspartate aminotransferase: aspC-1.
L-Cysteine + [Enzyme]-cysteine <=> [Enzyme]-S-sulfanylcysteine. [Enzyme]-cysteine + L-Cysteine <=> [Enzyme]-S-sulfanylcysteine + L-Alanine (R07460, EC 2.8.1.7). Catalysed by cysteine desulfurase: iscS (SVI_1591), SVI_3764.
Mercaptopyruvate <=> L-Cysteine. L-Cysteine + 2-Oxoglutarate <=> Mercaptopyruvate + Glutamate (R00896, EC 2.6.1.1). Catalysed by aspartate aminotransferase: aspC-1.
Methylglyoxal <=> Hydroxyacetone. Methylglyoxal + NADPH + H+ <=> Hydroxyacetone + NADP+ (R02528, EC 1.1.1.-). Catalysed by NADP-dependent alcohol dehydrogenase: SVI_3947.
Phosphoenolpyruvate <=> Pyruvate. Nucleoside triphosphate + Pyruvate <=> NDP + Phosphoenolpyruvate (R02320, EC 2.7.1.40). Catalysed by pyruvate kinase: pykA.
Oxaloacetate <=> L-Aspartate. L-Aspartate + H2O + Oxygen <=> Oxaloacetate + Ammonia + Hydrogen peroxide (R00357, EC 1.4.3.16). Catalysed by L-aspartate oxidase: nadB.
Oxaloacetate <=> Pyruvate. Oxaloacetate + 2 Sodium cation <=> Pyruvate + CO2 + 2 Sodium cation (R12212, EC 7.2.4.2). Catalysed by oxaloacetate decarboxylase (Na+ extruding) subunit alpha: oadA (SVI_3160); oxaloacetate decarboxylase (Na+ extruding) subunit gamma: oadG (SVI_3161); carboxybiotin decarboxylase: oadB (SVI_3159).
Glyoxylate <=> Glycolate. Glycolate + NAD+ <=> Glyoxylate + NADH + H+ (R00717, EC 1.1.1.29). Catalysed by glycerate dehydrogenase: hprA.
2-Oxoglutarate <=> Succinyl-CoA. 2-Oxoglutarate + CoA + NAD+ <=> Succinyl-CoA + CO2 + NADH + H+ (R08549, EC 1.2.1.105). Catalysed by 2-oxoglutarate dehydrogenase E1 component: sucA; dihydrolipoyl dehydrogenase: lpdA; 2-oxoglutarate dehydrogenase E2 component (dihydrolipoamide succinyltransferase): sucB.
D-Glutamate <=> D-Glutamine. D-Glutamine + H2O <=> D-Glutamate + Ammonia (R01579, EC 3.5.1.2). Catalysed by glutaminase: glsA.
L-Glutamine <=> D-Glutamine (R00579, EC 5.1.1.10). Catalysed by amino-acid racemase: SVI_2656.
2-Methylprop-2-enoyl-CoA <=> (S)-3-Hydroxyisobutyryl-CoA. 2-Methylprop-2-enoyl-CoA + H2O <=> (S)-3-Hydroxyisobutyryl-CoA (R04224, EC 4.2.1.17). Catalysed by 3-hydroxyacyl-CoA dehydrogenase / enoyl-CoA hydratase / 3-hydroxybutyryl-CoA epimerase: fadB-2; 3-hydroxyacyl-CoA dehydrogenase / enoyl-CoA hydratase / 3-hydroxybutyryl-CoA epimerase / enoyl-CoA isomerase: fadB-1, fadB-3.
(S)-3-Hydroxyisobutyrate <=> (S)-Methylmalonate semialdehyde. (S)-3-Hydroxyisobutyrate + NAD+ <=> (S)-Methylmalonate semialdehyde + NADH + H+ (R05066, EC 1.1.1.31). Catalysed by 3-hydroxyisobutyrate dehydrogenase: mmsB (SVI_3098).
(S)-Methylmalonate semialdehyde <=> Propanoyl-CoA. (S)-Methylmalonate semialdehyde + CoA + NAD+ <=> Propanoyl-CoA + CO2 + NADH + H+ (R00935, EC 1.2.1.27). Catalysed by malonate-semialdehyde dehydrogenase (acetylating) / methylmalonate-semialdehyde dehydrogenase: mmsA.
2-Methylpropanoyl-CoA <=> [Dihydrolipoyllysine-residue (2-methylpropanoyl)transferase] S-(2-methylpropanoyl)dihydrolipoyllysine. 2-Methylpropanoyl-CoA + Enzyme N6-(dihydrolipoyl)lysine <=> CoA + [Dihydrolipoyllysine-residue (2-methylpropanoyl)transferase] S-(2-methylpropanoyl)dihydrolipoyllysine (R02662, EC 2.3.1.168). Catalysed by 2-oxoisovalerate dehydrogenase E2 component (dihydrolipoyl transacylase): SVI_2044.
(9Z,12Z,15Z)-Octadecatrienoic acid <=> Phosphatidylcholine. Phosphatidylcholine + H2O <=> 1-Acyl-sn-glycero-3-phosphocholine + (9Z,12Z,15Z)-Octadecatrienoic acid (R07859, EC 3.1.1.4). Catalysed by phospholipase A1/A2: pldA (SVI_3510).
(9Z,12Z,15Z)-Octadecatrienoic acid <=> Phosphatidylcholine. Phosphatidylcholine + H2O <=> 2-Acyl-sn-glycero-3-phosphocholine + (9Z,12Z,15Z)-Octadecatrienoic acid (R07860, EC 3.1.1.32). Catalysed by phospholipase A1/A2: pldA.
Phenylpyruvate <=> 2-Hydroxyphenylacetate. Phenylpyruvate + Oxygen <=> 2-Hydroxyphenylacetate + CO2 (R01372, EC 1.13.11.27). Catalysed by 4-hydroxyphenylpyruvate dioxygenase: melA.
L-Phenylalanine <=> N-Acetyl-L-phenylalanine. Acetyl-CoA + L-Phenylalanine <=> CoA + N-Acetyl-L-phenylalanine (R00693, EC 2.3.1.53). Catalysed by L-phenylalanine/L-methionine N-acetyltransferase: SVI_0815.
L-Phenylalanine <=> L-Tyrosine. Tetrahydrobiopterin + L-Phenylalanine + Oxygen <=> Dihydrobiopterin + L-Tyrosine + H2O (R01795, EC 1.14.16.1). Catalysed by phenylalanine-4-hydroxylase: phhA (SVI_1532).
Mandelonitrile <=> Prunasin. Prunasin + H2O <=> Mandelonitrile + D-Glucose (R02558, EC 3.2.1.21). Catalysed by beta-glucosidase: bgl-2 (SVI_2942); beta-glucosidase: bgl-1 (SVI_1523).
Prunasin <=> Amygdalin. Prunasin + D-Glucose <=> Amygdalin + H2O (R02985, EC 3.2.1.21). Catalysed by beta-glucosidase: bgl-2; beta-glucosidase: bgl-1.
Quercetin <=> Isoquercitrin. Isoquercitrin + H2O <=> Quercetin + beta-D-Glucose (R13065, EC 3.2.1.21). Catalysed by beta-glucosidase: bgl-2; beta-glucosidase: bgl-1.
Itaconate <=> Itaconyl-CoA. ATP + Itaconate + CoA <=> ADP + Orthophosphate + Itaconyl-CoA (R02404, EC 6.2.1.5). Catalysed by succinyl-CoA synthetase alpha subunit: sucD; succinyl-CoA synthetase beta subunit: sucC.
GTP <=> GMP. GTP + H2O <=> GMP + Diphosphate (R00426, EC 3.6.1.9). Catalysed by nucleoside triphosphate diphosphatase: SVI_3177.
GTP <=> Guanosine 3'-diphosphate 5'-triphosphate. ATP + GTP <=> AMP + Guanosine 3'-diphosphate 5'-triphosphate (R00429, EC 2.7.6.5). Catalysed by GTP pyrophosphokinase: relA (SVI_3178); GTP diphosphokinase / guanosine-3',5'-bis(diphosphate) 3'-diphosphatase: spoT (SVI_4078).
Guanosine 3'-diphosphate 5'-triphosphate <=> Guanosine 3',5'-bis(diphosphate). Guanosine 3'-diphosphate 5'-triphosphate + H2O <=> Guanosine 3',5'-bis(diphosphate) + Orthophosphate (R03409, EC 3.6.1.11, 3.6.1.40). Catalysed by exopolyphosphatase / guanosine-5'-triphosphate,3'-diphosphate pyrophosphatase: gppA (SVI_3826).
Guanosine 3',5'-bis(diphosphate) <=> GDP. Guanosine 3',5'-bis(diphosphate) + H2O <=> GDP + Diphosphate (R00336, EC 3.1.7.2). Catalysed by GTP diphosphokinase / guanosine-3',5'-bis(diphosphate) 3'-diphosphatase: spoT.
GDP <=> GTP. GTP + Pyruvate <=> GDP + Phosphoenolpyruvate (R00430, EC 2.7.1.40). Catalysed by pyruvate kinase: pykA.
GTP <=> 3',5'-Cyclic GMP. GTP <=> 3',5'-Cyclic GMP + Diphosphate (R00434, EC 4.6.1.1). Catalysed by adenylate cyclase: SVI_0920, SVI_3498; adenylate cyclase, class 1: SVI_3840.
GMP <=> Guanosine. ATP + Guanosine <=> ADP + GMP (R01228, EC 2.7.1.73). Catalysed by inosine kinase: gsk (SVI_2774).
Guanine <=> GMP. GMP + Diphosphate <=> Guanine + 5-Phospho-alpha-D-ribose 1-diphosphate (R01229, EC 2.4.2.8). Catalysed by hypoxanthine phosphoribosyltransferase: hpt-2 (SVI_3631).
Xanthine <=> Xanthosine 5'-phosphate. Xanthosine 5'-phosphate + Diphosphate <=> Xanthine + 5-Phospho-alpha-D-ribose 1-diphosphate (R02142, EC 2.4.2.8). Catalysed by hypoxanthine phosphoribosyltransferase: hpt-2.
Xanthosine 5'-phosphate <=> Xanthosine. Xanthosine 5'-phosphate + H2O <=> Xanthosine + Orthophosphate (R02719, EC 3.1.3.5). Catalysed by 5'-nucleotidase: SVI_1370, SVI_2598; 5'-nucleotidase: nagD; 5'/3'-nucleotidase: SVI_0022, surE; 5'-nucleotidase / UDP-sugar diphosphatase: nutA.
Xanthosine <=> Xanthine. Xanthosine + Orthophosphate <=> Xanthine + alpha-D-Ribose 1-phosphate (R02297, EC 2.4.2.1). Catalysed by purine-nucleoside phosphorylase: deoD; purine/pyrimidine-nucleoside phosphorylase: SVI_0388.
dGTP <=> dGMP. dGTP + H2O <=> dGMP + Diphosphate (R01855, EC 3.6.1.-). Catalysed by XTP/dITP diphosphohydrolase: SVI_1038.
dGTP <=> Deoxyguanosine. dGTP + H2O <=> Deoxyguanosine + Triphosphate (R01856, EC 3.1.5.1). Catalysed by dGTPase: SVI_2027.
Deoxyguanosine <=> dGMP. dGMP + H2O <=> Deoxyguanosine + Orthophosphate (R01968, EC 3.1.3.5, 3.1.3.89). Catalysed by 5'-nucleotidase: SVI_1370, SVI_2598; 5'-nucleotidase: nagD; 5'/3'-nucleotidase: SVI_0022, surE; 5'-deoxynucleotidase: SVI_2028; 5'-nucleotidase / UDP-sugar diphosphatase: nutA.
Deoxyguanosine <=> Guanine. Deoxyguanosine + Orthophosphate <=> Guanine + 2-Deoxy-D-ribose 1-phosphate (R01969, EC 2.4.2.1). Catalysed by purine-nucleoside phosphorylase: deoD.
GTP <=> dGTP. GTP + Formate <=> dGTP + CO2 + H2O (R11633, EC 1.1.98.6). Catalysed by ribonucleoside-triphosphate reductase (formate): nrdD (SVI_2930).
Dihydrofolate <=> Folate. Dihydrofolate + NAD+ <=> Folate + NADH + H+ (R02235, EC 1.5.1.3). Catalysed by dihydrofolate reductase: folA.
Folate <=> Tetrahydrofolate. Tetrahydrofolate + 2 NAD+ <=> Folate + 2 NADH + 2 H+ (R00937, EC 1.5.1.3). Catalysed by dihydrofolate reductase: folA.
Tetrahydrofolate <=> 10-Formyltetrahydrofolate. 10-Formyltetrahydrofolate + H2O <=> Formate + Tetrahydrofolate (R00944, EC 3.5.1.10). Catalysed by formyltetrahydrofolate deformylase: purU (SVI_1226).
Folinic acid <=> 5,10-Methenyltetrahydrofolate. ATP + Folinic acid + H+ <=> ADP + Orthophosphate + 5,10-Methenyltetrahydrofolate (R02301, EC 6.3.3.2). Catalysed by 5-formyltetrahydrofolate cyclo-ligase: SVI_3537.
Tetrahydrofolate <=> 10-Formyltetrahydrofolate. L-Methionyl-tRNA + 10-Formyltetrahydrofolate <=> Tetrahydrofolate + N-Formylmethionyl-tRNA (R03940, EC 2.1.2.9). Catalysed by methionyl-tRNA formyltransferase: fmt (SVI_0062).
Tetrahydrofolate <=> 5,10-Methenyltetrahydrofolate. 5'-Phosphoribosylglycinamide + 5,10-Methenyltetrahydrofolate + H2O <=> 5'-Phosphoribosyl-N-formylglycinamide + Tetrahydrofolate (R04326, EC 2.1.2.2). Catalysed by phosphoribosylglycinamide formyltransferase 1: purN.
Folate <=> Tetrahydrofolate. Tetrahydrofolate + 2 NADP+ <=> Folate + 2 NADPH + 2 H+ (R00940, EC 1.5.1.3). Catalysed by dihydrofolate reductase: folA.
Dihydrofolate <=> Folate. Dihydrofolate + NADP+ <=> Folate + NADPH + H+ (R02236, EC 1.5.1.3). Catalysed by dihydrofolate reductase: folA.
L-Methionine <=> Methanethiol. O-Acetyl-L-homoserine + Methanethiol <=> L-Methionine + Acetate (R00651, EC 2.5.1.49). Catalysed by O-acetylhomoserine (thiol)-lyase: metY (SVI_3222).
Thiosulfate <=> Sulfite. Thiosulfate + Cyanide ion <=> Sulfite + Thiocyanate (R01931, EC 2.8.1.1). Catalysed by thiosulfate/3-mercaptopyruvate sulfurtransferase: SVI_2580; thiosulfate sulfurtransferase: glpE (SVI_0091); thiosulfate sulfurtransferase: pspE (SVI_2919).
P1,P4-Bis(5'-adenosyl)tetraphosphate <=> ADP. P1,P4-Bis(5'-adenosyl)tetraphosphate + H2O <=> 2 ADP (R00125, EC 3.6.1.41). Catalysed by bis(5'-nucleosyl)-tetraphosphatase (symmetrical): apaH (SVI_0795).
AMP <=> Adenine. AMP + H2O <=> Adenine + D-Ribose 5-phosphate (R00182, EC 3.2.2.4). Catalysed by pyrimidine/purine-5'-nucleotide nucleosidase: SVI_1143.
Adenosine <=> Adenine. Adenosine + Orthophosphate <=> Adenine + alpha-D-Ribose 1-phosphate (R01561, EC 2.4.2.1). Catalysed by purine-nucleoside phosphorylase: deoD; purine-nucleoside/S-methyl-5'-thioadenosine phosphorylase / adenosine deaminase: SVI_3425; purine/pyrimidine-nucleoside phosphorylase: SVI_0388.
AMP <=> Adenine. AMP + Diphosphate <=> Adenine + 5-Phospho-alpha-D-ribose 1-diphosphate (R00190, EC 2.4.2.7). Catalysed by adenine phosphoribosyltransferase: apt (SVI_2784).
ATP <=> AMP. ATP + H2O <=> AMP + Diphosphate (R00087, EC 3.6.1.9). Catalysed by nucleoside triphosphate diphosphatase: SVI_3177.
ATP <=> 3',5'-Cyclic AMP. ATP <=> 3',5'-Cyclic AMP + Diphosphate (R00089, EC 4.6.1.1). Catalysed by adenylate cyclase: SVI_0920, SVI_3498; adenylate cyclase, class 1: SVI_3840.
3',5'-Cyclic AMP <=> AMP. 3',5'-Cyclic AMP + H2O <=> AMP (R00191, EC 3.1.4.53). Catalysed by 3',5'-cyclic-AMP phosphodiesterase: icc (SVI_0465), SVI_0687.
dATP <=> dADP. dATP + Pyruvate <=> dADP + Phosphoenolpyruvate (R01138, EC 2.7.1.40). Catalysed by pyruvate kinase: pykA.
dADP <=> dAMP. ATP + dAMP <=> ADP + dADP (R01547, EC 2.7.4.3). Catalysed by adenylate kinase: adk.
dAMP <=> Deoxyadenosine. dAMP + H2O <=> Deoxyadenosine + Orthophosphate (R02088, EC 3.1.3.5, 3.1.3.89). Catalysed by 5'-nucleotidase: SVI_1370, SVI_2598; 5'-nucleotidase: nagD; 5'/3'-nucleotidase: SVI_0022, surE; 5'-deoxynucleotidase: SVI_2028; 5'-nucleotidase / UDP-sugar diphosphatase: nutA.
Deoxyadenosine <=> Deoxyinosine. Deoxyadenosine + H2O <=> Deoxyinosine + Ammonia (R02556, EC 3.5.4.4). Catalysed by adenosine deaminase: add.
Deoxyadenosine <=> Adenine. Deoxyadenosine + Orthophosphate <=> Adenine + 2-Deoxy-D-ribose 1-phosphate (R02557, EC 2.4.2.1). Catalysed by purine-nucleoside phosphorylase: deoD.
ATP <=> dATP. ATP + Formate <=> dATP + CO2 + H2O (R11634, EC 1.1.98.6). Catalysed by ribonucleoside-triphosphate reductase (formate): nrdD.
L-Methionine <=> Methanethiol. L-Methionine + H2O <=> Methanethiol + Ammonia + 2-Oxobutanoate (R00654, EC 4.4.1.11). Catalysed by methionine-gamma-lyase: mdeA (SVI_2979).
L-Methionine <=> L-Methionine S-oxide. L-Methionine + Thioredoxin disulfide + H2O <=> L-Methionine S-oxide + Thioredoxin (R02025, EC 1.8.4.14). Catalysed by L-methionine (R)-S-oxide reductase: SVI_1847.
Cob(I)yrinate a,c diamide <=> Adenosyl cobyrinate a,c diamide. Cob(I)yrinate a,c diamide + ATP <=> Adenosyl cobyrinate a,c diamide + Triphosphate (R05220, EC 2.5.1.17). Catalysed by cob(I)alamin adenosyltransferase: cobO.
1-(5'-Phosphoribosyl)-5-amino-4-imidazolecarboxamide <=> 5-Amino-4-imidazolecarboxyamide. 1-(5'-Phosphoribosyl)-5-amino-4-imidazolecarboxamide + Diphosphate <=> 5-Amino-4-imidazolecarboxyamide + 5-Phospho-alpha-D-ribose 1-diphosphate (R04378, EC 2.4.2.7). Catalysed by adenine phosphoribosyltransferase: apt.
IMP <=> Inosine. ATP + Inosine <=> ADP + IMP (R01131, EC 2.7.1.73). Catalysed by inosine kinase: gsk.
Hypoxanthine <=> Deoxyinosine. Deoxyinosine + Orthophosphate <=> Hypoxanthine + 2-Deoxy-D-ribose 1-phosphate (R02748, EC 2.4.2.1). Catalysed by purine-nucleoside phosphorylase: deoD.
IMP <=> Hypoxanthine. IMP + Diphosphate <=> Hypoxanthine + 5-Phospho-alpha-D-ribose 1-diphosphate (R01132, EC 2.4.2.8). Catalysed by hypoxanthine phosphoribosyltransferase: hpt-2.
Dimethylallyl diphosphate <=> tRNA containing 6-isopentenyladenosine. Dimethylallyl diphosphate + tRNA adenine <=> Diphosphate + tRNA containing 6-isopentenyladenosine (R01122, EC 2.5.1.75). Catalysed by tRNA dimethylallyltransferase: miaA (SVI_0484).
3-Methyl-2-oxobutanoic acid <=> L-Valine. L-Valine + Pyruvate <=> 3-Methyl-2-oxobutanoic acid + L-Alanine (R01215, EC 2.6.1.66). Catalysed by valine--pyruvate aminotransferase: avtA (SVI_2946); alanine-synthesizing transaminase: SVI_2029.
3-Methyl-2-oxobutanoic acid <=> L-Valine. L-Valine + H2O + NAD+ <=> 3-Methyl-2-oxobutanoic acid + Ammonia + NADH + H+ (R01434, EC 1.4.1.9). Catalysed by leucine dehydrogenase: ldh (SVI_1816).
3-Methyl-2-oxobutanoic acid <=> [Dihydrolipoyllysine-residue (2-methylpropanoyl)transferase] S-(2-methylpropanoyl)dihydrolipoyllysine. 3-Methyl-2-oxobutanoic acid + Enzyme N6-(lipoyl)lysine <=> [Dihydrolipoyllysine-residue (2-methylpropanoyl)transferase] S-(2-methylpropanoyl)dihydrolipoyllysine + CO2 (R01701, EC 1.2.4.4). Catalysed by 2-oxoisovalerate dehydrogenase E1 component subunit alpha: SVI_2042; 2-oxoisovalerate dehydrogenase E1 component subunit beta: SVI_2043; 2-oxoisovalerate dehydrogenase E1 component: SVI_0813.
2-Oxobutanoate <=> Propanoyl-CoA. 2-Oxobutanoate + CoA <=> Propanoyl-CoA + Formate (R06987, EC 2.3.1.54). Catalysed by formate C-acetyltransferase: pflB.
2-Oxobutanoate <=> 2-(alpha-Hydroxypropyl)thiamine diphosphate. 2-Oxobutanoate + Thiamin diphosphate <=> 2-(alpha-Hydroxypropyl)thiamine diphosphate + CO2 (R10996, EC 1.2.4.4). Catalysed by 2-oxoisovalerate dehydrogenase E1 component subunit alpha: SVI_2042; 2-oxoisovalerate dehydrogenase E1 component subunit beta: SVI_2043; 2-oxoisovalerate dehydrogenase E1 component: SVI_0813.
